gamma-hexachlorocyclohexane degradation in an organism or community that the file does not name
Subsystem of AC (cumbof/muODE), a genome-scale metabolic model of an organism or community that the file does not name. It holds 3 reactions and 1 gene.

reaction | equation | compartment | EC | gene rule | PMID
3-oxoadipate:NAD+ oxidoreductase | H+ + NADH + Maleylacetate → NAD + 3-Oxoadipate | cytosol | 1.3.1.32 | CP102254_1_1809 | -
3-oxoadipate:NADP+ oxidoreductase | H+ + NADPH + Maleylacetate → NADP + 3-Oxoadipate | cytosol | 1.3.1.32 | CP102254_1_1809 | -
maleylacetate reductase | H+ + NADH + 5-Methylmaleylacetate → NAD + 2-Methyl-3-oxoadipate | cytosol | 1.3.1.32 | CP102254_1_1809 | -